Biotin metabolism in Bacteroides sp. 43_108
Subsystem of 1896974.0 (lanl/friendlyNets), a genome-scale metabolic model of Bacteroides sp. 43_108. It holds 4 reactions.
The model file names no subsystems; reactions are grouped by the subsystem or pathway that their identifiers have in BiGG, VMH, KEGG or MetaCyc, so a group may be only a fragment of its pathway.

1. pimelyl-[acyl-carrier protein] methyl ester hydrolase (rxn16573_c0), EC 3.1.1.85
   H2O + O-[S-(6-methoxycarbonylhexanoyl)pantetheine-4'-phosphoryl]-L-serine(1-) residue → Methanol + 7-Hydroxy-7-oxoheptanoyl-[acyl-carrier protein]  (cytosol)

2. RXN-11484 (rxn21864_c0), EC 2.3.1.47
   L-Alanine + H+ + 7-Hydroxy-7-oxoheptanoyl-[acyl-carrier protein] → CO2 + 8-Amino-7-oxononanoate + ACP  (cytosol)

3. S-Adenosyl-L-methionine:8-amino-7-oxononanoate aminotransferase (rxn02312_c0), EC 2.6.1.62
   8-Amino-7-oxononanoate + S-Adenosyl-L-methionine → 7-8-Diaminononanoate + S-Adenosyl-4-methylthio-2-oxobutanoate  (cytosol)

4. 7,8-Diaminononanoate:carbon-dioxide cyclo-ligase (rxn02277_c0), EC 6.3.3.3
   ATP + CO2 + 7-8-Diaminononanoate → ADP + Phosphate + 3 H+ + Dethiobiotin  (cytosol)